One subsystem of Gut microbiome atlas model msp_0376, a genome-scale metabolic model of [Bacteroides] pectinophilus (metagenomic species pangenome msp_0376): 5 reactions.
The model file names no subsystems; reactions are grouped by the subsystem or pathway that their identifiers have in BiGG, VMH, KEGG or MetaCyc, so a group may be only a fragment of its pathway.

reaction | equation | compartment | EC | gene rule | PMID
ATP:pyridoxal 5'-phosphotransferase | ATP + Pyridoxal => ADP + Pyridoxal phosphate | cytosol | 2.7.1.35 | - | -
ATP:pyridoxal 5'-phosphotransferase | ATP + Pyridoxol => ADP + Pyridoxine phosphate | cytosol | 2.7.1.35 | - | -
ATP:pyridoxal 5'-phosphotransferase | ATP + PM => ADP + Pyridoxamine phosphate | cytosol | 2.7.1.35 | - | -
O-Phospho-4-hydroxy-L-threonine:2-oxoglutarate aminotransferase | 2-Oxoglutarate + 4-(Phosphonooxy)-threonine <=> L-Glutamate + 2-Oxo-3-hydroxy-4-phosphobutanoate | cytosol | 2.6.1.52 | - | -
O-Phospho-4-hydroxy-L-threonine phospho-lyase (adding water) | H2O + 4-(Phosphonooxy)-threonine => Phosphate + H+ + 4-Hydroxy-L-threonine | cytosol | 4.2.3.1 | - | -

Subsystem: Vitamin B6 metabolism